Cardiolipin Biosynthesis CL(18:1(9Z)/18:1(9Z)/20:4(5Z,8Z,11Z,14Z)/18:2(9Z,12Z)) (SMP0029062, PW029939)

Organism: Homo sapiens
Category: Metabolic

Reactions and transport
1. NADH + Dihydroxyacetone phosphate + Hydrogen Ion => NAD + Glycerol 3-phosphate; catalyst: Glycerol-3-phosphate dehydrogenase [NAD(+)], cytoplasmic (GPD1)
2. Oleoyl-CoA + Glycerol 3-phosphate => Coenzyme A + LPA(18:1(9Z)/0:0); catalyst: Glycerol-3-phosphate acyltransferase 1, mitochondrial (GPAM)
3. LPA(18:1(9Z)/0:0) + Oleoyl-CoA => Coenzyme A + PA(18:1(9Z)/18:1(9Z)); catalyst: 1-acyl-sn-glycerol-3-phosphate acyltransferase epsilon (AGPAT5)
4. Cytidine triphosphate + PA(18:1(9Z)/18:1(9Z)) => CDP-DG(18:1(9Z)/18:1(9Z)) + Pyrophosphate; catalyst: Phosphatidate cytidylyltransferase 2 (CDS2); EC 2.7.7.41
5. CDP-DG(18:1(9Z)/18:1(9Z)) + Glycerol 3-phosphate => Cytidine monophosphate + PGP(18:1(9Z)/18:1(9Z)); catalyst: CDP-diacylglycerol--glycerol-3-phosphate 3-phosphatidyltransferase, mitochondrial (PGS1); EC 2.7.8.5
6. Water + PGP(18:1(9Z)/18:1(9Z)) => PG(18:1(9Z)/18:1(9Z)) + Phosphate; catalyst: Phosphatidylglycerophosphatase and protein-tyrosine phosphatase 1 (PTPMT1)
7. CDP-DG(20:4(5Z,8Z,11Z,14Z)/18:2(9Z,12Z)) + PG(18:1(9Z)/18:1(9Z)) => Cytidine monophosphate + CL(18:1(9Z)/18:1(9Z)/20:4(5Z,8Z,11Z,14Z)/18:2(9Z,12Z)); catalyst: Cardiolipin synthase (CRLS1)

Linked pathways
Glycolysis via Dihydroxyacetone phosphate

Proteins
Phosphatidate cytidylyltransferase 2 (CDS2, O95674); Cardiolipin synthase (CRLS1, Q9UJA2); CDP-diacylglycerol--glycerol-3-phosphate 3-phosphatidyltransferase, mitochondrial (PGS1, Q32NB8); Glycerol-3-phosphate acyltransferase 1, mitochondrial (GPAM, Q9HCL2); Glycerol-3-phosphate dehydrogenase [NAD(+)], cytoplasmic (GPD1, P21695); Phosphatidylglycerophosphatase and protein-tyrosine phosphatase 1 (PTPMT1, Q8WUK0); 1-acyl-sn-glycerol-3-phosphate acyltransferase epsilon (AGPAT5, Q9NUQ2)

Metabolites
CDP-DG(18:1(9Z)/18:1(9Z)); CDP-DG(20:4(5Z,8Z,11Z,14Z)/18:2(9Z,12Z)); CL(18:1(9Z)/18:1(9Z)/20:4(5Z,8Z,11Z,14Z)/18:2(9Z,12Z)); Coenzyme A; Cytidine monophosphate; Cytidine triphosphate; Dihydroxyacetone phosphate; Glycerol 3-phosphate; Hydrogen Ion; LPA(18:1(9Z)/0:0); NAD; NADH; Oleoyl-CoA; PA(18:1(9Z)/18:1(9Z)); PG(18:1(9Z)/18:1(9Z)); PGP(18:1(9Z)/18:1(9Z)); Phosphate; Pyrophosphate; Water

Summary
Cardiolipin (CL) is an important component of the inner mitochondrial membrane where it constitutes about 20% of the total lipid composition. It is essential for the optimal function of numerous enzymes that are involved in mitochondrial energy metabolism. (Wikipedia) Cardiolipin biosynthesis occurs mainly in the mitochondria, but there also exists an alternative synthesis route for CDP-diacylglycerol that takes place in the endoplasmic reticulum. This second route may supplement this pathway. All membrane-localized enzymes are coloured dark green in the image. First, dihydroxyacetone phosphate (or glycerone phosphate) from glycolysis is used by the cytosolic enzyme glycerol-3-phosphate dehydrogenase [NAD(+)] to synthesize sn-glycerol 3-phosphate. Second, the mitochondrial outer membrane enzyme glycerol-3-phosphate acyltransferase esterifies an acyl-group to the sn-1 position of sn-glycerol 3-phosphate to form 1-acyl-sn-glycerol 3-phosphate (lysophosphatidic acid or LPA). Third, the enzyme 1-acyl-sn-glycerol-3-phosphate acyltransferase converts LPA into phosphatidic acid (PA or 1,2-diacyl-sn-glycerol 3-phosphate) by esterifying an acyl-group to the sn-2 position of the glycerol backbone. PA is then transferred to the inner mitochondrial membrane to continue cardiolipin synthesis. Fourth, magnesium-dependent phosphatidate cytidylyltransferase catalyzes the conversion of PA into CDP-diacylglycerol. Fifth, CDP-diacylglycerol--glycerol-3-phosphate 3-phosphatidyltransferase synthesizes phosphatidylglycerophosphate (PGP). Sixth, phosphatidylglycerophosphatase and protein-tyrosine phosphatase dephosphorylates PGP to form phosphatidylglycerol (PG). Last, cardiolipin synthase catalyzes the synthesis of cardiolipin by transferring a phosphatidyl group from a second CDP-diacylglycerol to PG. It requires a divalent metal cation cofactor.

References
PMID 16678169, PMID 21173190, PMID 22409430, PMID 18238778, PMID 16460752, PMID 24549054, PMID 7772607, PMID 14702039, PMID 17974005